EMBL GEMs Neglecta timonensis SN17: Inorganic Ion Transport and Metabolism
Organism: Neglecta timonensis SN17
27 reactions and 11 genes.
The model file names no subsystems; reactions are grouped by the subsystem or pathway that their identifiers have in BiGG, VMH, KEGG or MetaCyc, so a group may be only a fragment of its pathway.

1. Chloride transport out via proton antiport (2:1) (periplasm)
   H+ [cytosol] + 2 Chloride [periplasm] => 2 Chloride [cytosol] + H+ [periplasm]
   Genes: WP_066864202.1

2. Fe-enterobactin transport via ABC system (periplasm), EC 3.6.3.34
   ATP [cytosol] + H2O [cytosol] + Fe-enterobactin [periplasm] => ADP [cytosol] + Fe-enterobactin [cytosol] + H+ [cytosol] + Phosphate [cytosol]

3. Fe-enterobactin reduction (Fe(III)-unloading)
   2 Fe-enterobactin + Reduced FMN => 2 Enterochelin + 2 Fe2+ + FMN + 2 H+  (cytosol)

4. Glycosyl transferase
   Enterochelin + UDPglucose => H+ + UDP + Enterobactin monoglycosylated  (cytosol)

5. Glycosyl transferase
   UDPglucose + Enterobactin monoglycosylated => H+ + UDP + Salmochelin-S4  (cytosol)

6. Iron (Fe+2) transport out via proton antiport (periplasm)
   Fe2+ [cytosol] + H+ [periplasm] => H+ [cytosol] + Fe2+ [periplasm]
   Genes: BN3911_RS14220

7. Iron (II) transport via ABC system (periplasm)
   ATP [cytosol] + H2O [cytosol] + Fe2+ [periplasm] => ADP [cytosol] + Fe2+ [cytosol] + H+ [cytosol] + Phosphate [cytosol]
   Genes: obgE or BN3911_RS14500 or hflX

8. Iron (+2) transport in via permease (no H+)
   Fe2+ [periplasm] => Fe2+ [cytosol]
   Genes: BN3911_RS16640

9. Potassium transport in via proton symport (periplasm)
   H+ [periplasm] + Potassium [periplasm] => H+ [cytosol] + Potassium [cytosol]
   Genes: WP_066867948.1

10. Magnesium (Mg+2) ABC transporter (ubtake, periplasm), EC 3.6.3.2
   ATP [cytosol] + H2O [cytosol] + Magnesium [periplasm] => ADP [cytosol] + H+ [cytosol] + Magnesium [cytosol] + Phosphate [cytosol]
   Genes: mgtE or BN3911_RS09285

11. Sodium proton antiporter (H:NA is 1.5) (periplasm)
   2 Sodium [cytosol] + 3 H+ [periplasm] => 3 H+ [cytosol] + 2 Sodium [periplasm]

12. Ammonia reversible transport (periplasm)
   Ammonium [periplasm] <=> Ammonium [cytosol]
   Genes: none (spontaneous)

13. Phosphate reversible transport via symport (periplasm)
   H+ [periplasm] + Phosphate [periplasm] <=> H+ [cytosol] + Phosphate [cytosol]

14. Salmochelin S4 transport secretion periplasm
   H+ [periplasm] + Salmochelin-S4 [periplasm] => H+ [cytosol] + Salmochelin-S4 [extracellular space]

15. Cadmium (Cd+2) transport out via proton antiport (periplasm)
   Cadmium [cytosol] + H+ [periplasm] => H+ [cytosol] + Cadmium [periplasm]
   Genes: BN3911_RS14220

16. Cadmium (+2) transport in via permease (no H+)
   Cadmium [periplasm] => Cadmium [cytosol]
   Genes: BN3911_RS16640

17. Cobalt (Co+2) transport out via proton antiport (periplasm)
   Co2+ [cytosol] + H+ [periplasm] => H+ [cytosol] + Co2+ [periplasm]
   Genes: BN3911_RS14220

18. Cobalt transport in via permease (no H+)
   Co2+ [periplasm] => Co2+ [cytosol]
   Genes: BN3911_RS16640

19. Copper (Cu+2) ABC transporter (periplasm), EC 3.6.3.4
   ATP [cytosol] + Cu2+ [cytosol] + H2O [cytosol] => ADP [cytosol] + H+ [cytosol] + Phosphate [cytosol] + Cu2+ [periplasm]
   Genes: BN3911_RS00185

20. Copper transport in via permease (no H+)
   Cu2+ [periplasm] => Cu2+ [cytosol]
   Genes: BN3911_RS16640

21. Manganese (Mn+2) transport out via proton antiport (periplasm)
   Mn2+ [cytosol] + H+ [periplasm] => H+ [cytosol] + Mn2+ [periplasm]
   Genes: BN3911_RS14220

22. Manganese transport in via permease (no H+)
   Mn2+ [periplasm] => Mn2+ [cytosol]
   Genes: BN3911_RS16640

23. Nickle (Ni+2) transport out via proton antiport (periplasm)
   Nickel [cytosol] + H+ [periplasm] => H+ [cytosol] + Nickel [periplasm]
   Genes: BN3911_RS14220

24. Nickel (+2) transport in via permease (no H+)
   Nickel [periplasm] => Nickel [cytosol]

25. Zinc (Zn+2) ABC transporter, efflux (periplasm), EC 3.6.3.5
   ATP [cytosol] + H2O [cytosol] + Zinc [cytosol] => ADP [cytosol] + H+ [cytosol] + Phosphate [cytosol] + Zinc [periplasm]
   Genes: BN3911_RS10265

26. Zinc transport in via permease (no H+)
   Zinc [periplasm] => Zinc [cytosol]
   Genes: BN3911_RS16640

27. Zinc (Zn+2) transport out via proton antiport (periplasm)
   Zinc [cytosol] + H+ [periplasm] => H+ [cytosol] + Zinc [periplasm]
   Genes: BN3911_RS14220

Genes: BN3911_RS14220, BN3911_RS16640, WP_066864202.1, BN3911_RS00185, obgE, BN3911_RS14500, hflX, WP_066867948.1, mgtE, BN3911_RS09285, BN3911_RS10265